filtered-Reactions.tbl (DriesClose/Validation-PaRMMoSaHN): C4 photosynthetic carbon assimilation cycle, NADP-ME type
Organism: an organism or community that the file does not name
3 reactions and 3 genes.

- NADP + L-Malate => CO2 + Pyruvate + NADPH in the cytosol. (S)-Malate:NADP+ oxidoreductase(oxaloacetate-decarboxylating) (EC 1.1.1.40), encoded by BPNJPA_09675.
- Pyruvate + ATP + Phosphate => 2 H+ + AMP + PPi + Phosphoenolpyruvate in the cytosol. ATP:pyruvate,phosphate phosphotransferase (EC 2.7.9.1), encoded by BPNJPA_04575.
- H+ + Oxaloacetate => CO2 + Pyruvate in the cytosol. oxaloacetate carboxy-lyase (pyruvate-forming) (EC 1.1.1.40), encoded by BPNJPA_07125 or BPNJPA_09675.

Genes: BPNJPA_04575, BPNJPA_09675, BPNJPA_07125